One subsystem of AGORA2 Helicobacter pylori Hp H 16, a genome-scale metabolic model of Helicobacter pylori Hp H 16, version 2.01: 35 reactions and 26 genes.
Reactions are grouped by the subsystem they have in other AGORA2 strains.

- CMP + 2 H+ + Plasmenylethanolamine <=> 1-Alkenyl-2-acylglycerol + CDP-ethanolamine(1-) in the cytoplasm. R07384, encoded by WP_000967151.1 or AYS25_RS03630. MetaNetX MNXR17268.
- Ethanolamine => Acetaldehyde + Ammonium in the cytoplasm. Ethanolamine ammonia-lyase (EC 4.3.1.7), encoded by WP_000893860.1 or AYS25_RS05910. Rhea 15316; KEGG R00749; MetaNetX MNXR97968.
- Acetyl-CoA + D-Glucosamine 1-phosphate => N-Acetyl-D-glucosamine 1-phosphate + CoA + H+ in the cytoplasm. glucosamine-1-phosphate N-acetyltransferase (EC 2.3.1.157), encoded by 992038.3.111_5_4.peg. MetaNetX MNXR2417.
- ATP + Ammonium + Undecaprenyl-diphospho-N-acetylmuramoyl-(N-acetylglucosamine)-L-alanyl-D-glutamyl-L-lysyl-D-alanyl-D-alanine => ADP + H+ + phosphate + Undecaprenyl-diphospho-N-acetylmuramoyl-(N-acetylglucosamine)-L-alanyl-D-glutaminyl-L-lysyl-D-alanyl-D-alanine in the cytoplasm. glutamine synthetase (uaaAgld) (EC 6.3.1.2), encoded by AYS25_RS03720. MetaNetX MNXR83019.
- Glycerol 3-phosphate + fa6coa,Iso-C16:0 CoA Isohexadecanoyl-CoA <=> 1-hexadecanoyl-sn-glycerol 3-phosphate + CoA in the cytoplasm. Hexadecanoyl(palmitoyl)-glycerol-3-phosphate O-acyltransferase, encoded by WP_001878956.1 or (AYS25_RS02305 and AYS25_RS07435). MetaNetX MNXR80496.
- D-Glucosamine 1-phosphate <=> D-Glucosamine 6-phosphate in the cytoplasm. phosphoglucosamine mutase (EC 5.4.2.10), encoded by 992038.3.1411_3.peg or 992038.3.364_3.peg. MetaNetX MNXR4183.
- Glycerol 3-phosphate + Stearoyl-CoA (n-C18:0CoA) => 1-octadecanoyl-sn-glycerol 3-phosphate + CoA in the cytoplasm. Stearoyl-glycerol-3-phosphate O-acyltransferase, encoded by WP_001878956.1 or (AYS25_RS02305 and AYS25_RS07435). MetaNetX MNXR92341.
- Glycerol 3-phosphate + Tetradecanoyl-CoA (n-C14:0CoA) <=> 1-tetradecanoyl-sn-glycerol 3-phosphate + CoA in the cytoplasm. Tetradecanoyl-CoA(myristoyl)-glycerol-3-phosphate O-acyltransferase, encoded by WP_001878956.1 or (AYS25_RS07435 and AYS25_RS02305). MetaNetX MNXR28660.
- dTDP-4-dehydro-6-deoxy-alpha-D-glucose(2-) => dTDP-4-dehydro-6-deoxy-L-mannose(2-) in the cytoplasm. DTDP-4-Dehydrorhamnose 3, 5-Epimerase (EC 5.1.3.13), no gene assigned. MetaNetX MNXR74752.
- Myristoyllipoteichoic acid (n=24), linked, unsubstituted + 24 UDP-N-acetyl-alpha-D-glucosamine(2-) <=> 24 H+ + Myristoyllipoteichoic acid (n=24), linked, N-acetyl-D-glucosamine + 24 UDP in the cytoplasm. myristoyl-lipoteichoic acid synthesis (n=24), linked, N-acetylglucosamine substituted (EC 2.7.8.-), encoded by AYS25_RS01250. MetaNetX MNXR67455.
- Palmitoyllipoteichoic acid (n=24), linked, unsubstituted + 24 UDP-N-acetyl-alpha-D-glucosamine(2-) <=> 24 H+ + Palmitoyllipoteichoic acid (n=24), linked, N-acetyl-D-glucosamine + 24 UDP in the cytoplasm. palmitoyl-lipoteichoic acid synthesis (n=24), linked, N-acetylglucosamine substituted (EC 2.7.8.-), encoded by AYS25_RS01250. MetaNetX MNXR67454.
- Stearoyllipoteichoic acid (n=24), linked, unsubstituted + 24 UDP-N-acetyl-alpha-D-glucosamine(2-) <=> 24 H+ + Stearoyllipoteichoic acid (n=24), linked, N-acetyl-D-glucosamine + 24 UDP in the cytoplasm. stearoyl-lipoteichoic acid synthesis (n=24), linked, N-acetylglucosamine substituted (EC 2.7.8.-), encoded by AYS25_RS01250. MetaNetX MNXR67456.
- Anteisopentadecanoyllipoteichoic acid (n=24), linked, unsubstituted + 24 UDP-N-acetyl-alpha-D-glucosamine(2-) <=> Anteisopentadecanoyllipoteichoic acid (n=24), linked, N-acetyl-D-glucosamine + 24 H+ + 24 UDP in the cytoplasm. anteisopentadecanoyl-lipoteichoic acid synthesis (n=24), linked, N-acetylglucosamine substituted (EC 2.7.8.-), encoded by AYS25_RS01250. MetaNetX MNXR67461.
- Anteisoheptadecanoyllipoteichoic acid (n=24), linked, unsubstituted + 24 UDP-N-acetyl-alpha-D-glucosamine(2-) <=> Anteisoheptadecanoyllipoteichoic acid (n=24), linked, N-acetyl-D-glucosamine + 24 H+ + 24 UDP in the cytoplasm. anteisoheptadecanoyl-lipoteichoic acid synthesis (n=24), linked, N-acetylglucosamine substituted (EC 2.7.8.-), encoded by AYS25_RS01250. MetaNetX MNXR67458.
- Isotetradecanoyllipoteichoic acid (n=24), linked, unsubstituted + 24 UDP-N-acetyl-alpha-D-glucosamine(2-) <=> 24 H+ + Isotetradecanoyllipoteichoic acid (n=24), linked, N-acetyl-D-glucosamine + 24 UDP in the cytoplasm. isotetradecanoyl-lipoteichoic acid synthesis (n=24), linked, N-acetylglucosamine substituted (EC 2.7.8.-), encoded by AYS25_RS01250. MetaNetX MNXR67459.
- Isopentadecanoyllipoteichoic acid (n=24), linked, unsubstituted + 24 UDP-N-acetyl-alpha-D-glucosamine(2-) <=> 24 H+ + Isopentadecanoyllipoteichoic acid (n=24), linked, N-acetyl-D-glucosamine + 24 UDP in the cytoplasm. isopentadecanoyl-lipoteichoic acid synthesis (n=24), linked, N-acetylglucosamine substituted (EC 2.7.8.-), encoded by AYS25_RS01250. MetaNetX MNXR67460.
- Isohexadecanoyllipoteichoic acid (n=24), linked, unsubstituted + 24 UDP-N-acetyl-alpha-D-glucosamine(2-) <=> 24 H+ + Isohexadecanoyllipoteichoic acid (n=24), linked, N-acetyl-D-glucosamine + 24 UDP in the cytoplasm. isohexadecanoyl-lipoteichoic acid synthesis (n=24), linked, N-acetylglucosamine substituted (EC 2.7.8.-), encoded by AYS25_RS01250. MetaNetX MNXR67462.
- Isoheptadecanoyllipoteichoic acid (n=24), linked, unsubstituted + 24 UDP-N-acetyl-alpha-D-glucosamine(2-) <=> 24 H+ + Isoheptadecanoyllipoteichoic acid (n=24), linked, N-acetyl-D-glucosamine + 24 UDP in the cytoplasm. isoheptadecanoyl-lipoteichoic acid synthesis (n=24), linked, N-acetylglucosamine substituted (EC 2.7.8.-), encoded by AYS25_RS01250. MetaNetX MNXR67457.
- H+ + NADPH + UDP-N-acetyl-3-O-(1-carboxyvinyl)-D-glucosamine => NADP+ + UDP-N-acetylmuramate in the cytoplasm. UDP-N-acetylenolpyruvoylglucosamine reductase (EC 1.1.1.158), encoded by WP_000890987.1 or AYS25_RS07910. MetaNetX MNXR55988.
- L-alanine + ATP + UDP-N-acetylmuramate => ADP + H+ + phosphate + UDP-N-acetylmuramoyl-L-alanine in the cytoplasm. UDP-N-acetylmuramoyl-L-alanine synthetase (EC 6.3.2.8), encoded by AYS25_RS04565 or WP_000897495.1. MetaNetX MNXR55986.
- ATP + D-Glutamate + UDP-N-acetylmuramoyl-L-alanine => ADP + H+ + phosphate + UDP-N-acetylmuramoyl-L-alanyl-D-glutamate in the cytoplasm. UDP-N-acetylmuramoyl-L-alanyl-D-glutamate synthetase (EC 6.3.2.9), encoded by AYS25_RS03635 or WP_000703504.1. MetaNetX MNXR5205.
- ATP + L-lysine + UDP-N-acetylmuramoyl-L-alanyl-D-glutamate <=> ADP + H+ + phosphate + UDP-N-acetylmuramoyl-L-alanyl-alpha-D-glutamyl-L-lysine in the cytoplasm. UDP-N-acetylmuramoyl-L-alanyl-D-glutamate:L-lysine ligase, encoded by AYS25_RS00140 or WP_000816536.1.
- meso-2,6-Diaminoheptanedioate + ATP + UDP-N-acetylmuramoyl-L-alanyl-D-glutamate => ADP + H+ + phosphate + UDP-N-acetylmuramoyl-L-alanyl-D-gamma-glutamyl-meso-2,6-diaminopimelate in the cytoplasm. UDP-N-acetylmuramoyl-L-alanyl-D-glutamyl-meso-2,6-diaminopimelate synthetase (EC 6.3.2.13), encoded by AYS25_RS07515. MetaNetX MNXR5186.
- D-Alanyl-D-alanine + ATP + UDP-N-acetylmuramoyl-L-alanyl-D-gamma-glutamyl-meso-2,6-diaminopimelate => ADP + H+ + phosphate + UDP-N-acetylmuramoyl-L-alanyl-D-glutamyl-meso-2,6-diaminopimeloyl-D-alanyl-D-alanine in the cytoplasm. UDP-N-acetylmuramoyl-L-alanyl-D-glutamyl-meso-2,6-diaminopimeloyl-D-alanyl-D-alanine synthetase (EC 6.3.2.15), no gene assigned. MetaNetX MNXR5251.
- Undecaprenyl phosphate + UDP-N-acetylmuramoyl-L-alanyl-D-glutamyl-meso-2,6-diaminopimeloyl-D-alanyl-D-alanine => Undecaprenyl-diphospho-N-acetylmuramoyl-L-alanyl-D-glutamyl-meso-2,6-diaminopimeloyl-D-alanyl-D-alanine + UMP in the cytoplasm. phospho-N-acetylmuramoyl-pentapeptide-transferase (meso-2,6-diaminopimelate) (EC 2.7.8.13), encoded by AYS25_RS03630 or WP_000967151.1. MetaNetX MNXR4101.
- UDP-N-acetyl-alpha-D-glucosamine(2-) + Undecaprenyl-diphospho-N-acetylmuramoyl-L-alanyl-D-glutamyl-meso-2,6-diaminopimeloyl-D-alanyl-D-alanine => H+ + Undecaprenyl-diphospho-N-acetylmuramoyl-(N-acetylglucosamine)-L-ala-D-glu-meso-2,6-diaminopimeloyl-D-ala-D-ala + UDP in the cytoplasm. UDP-N-acetylglucosamine-N-acetylmuramyl-(pentapeptide)pyrophosphoryl-undecaprenol N-acetylglucosamine transferase (EC 2.4.1.227), encoded by WP_000666643.1 or AYS25_RS06135. MetaNetX MNXR55985.
- ATP + Ammonium + Undecaprenyl-diphospho-N-acetylmuramoyl-(N-acetylglucosamine)-L-ala-D-glu-meso-2,6-diaminopimeloyl-D-ala-D-ala => ADP + H+ + phosphate + Undecaprenyl-diphospho-N-acetylmuramoyl-(N-acetylglucosamine)-L-alanyl-D-glutaminyl-meso-2,6-diaminopimeloyl-D-alanyl-D-alanine in the cytoplasm. glutamine synthetase (uaagmda) (EC 6.3.1.2), encoded by AYS25_RS03720. MetaNetX MNXR83021.
- Peptidoglycan polymer (n-1 subunits) + H+ + Undecaprenyl-diphospho-N-acetylmuramoyl-(N-acetylglucosamine)-L-ala-D-glu-meso-2,6-diaminopimeloyl-D-ala-D-ala => Peptidoglycan polymer (n subunits) + CO2 + Undecaprenyl diphosphate in the cytoplasm. Peptidoglycan subunit synthesis, encoded by AYS25_RS04165. MetaNetX MNXR67415.
- H2O + Undecaprenyl diphosphate => H+ + phosphate + Undecaprenyl phosphate in the cytoplasm. undecaprenyl-diphosphatase (EC 3.6.1.27), no gene assigned. MetaNetX MNXR55989.
- UDP-N-acetyl-alpha-D-glucosamine(2-) + Undecaprenyl phosphate => UMP + Undecaprenyl diphospho N-acetyl-glucosamine in the cytoplasm. UDP-N-acetylglucosamine:undecaprenylphosphate N-acetylglucosamine -1-phosphate transferase (EC 2.7.8.33), encoded by AYS25_RS01250. MetaNetX MNXR81467.
- UDP-N-acetylmuramoyl-L-alanyl-gamma-D-glutamyl-L-lysyl-D-alanyl-D-alanine + Undecaprenyl phosphate => Undecaprenyl-diphospho-N-acetylmuramoyl-L-alanyl-gamma-D-glutamyl-L-lysyl-D-alanyl-D-alanine + UMP in the cytoplasm. phospho-N-acetylmuramoyl-pentapeptide-transferase (gamma-glutamate) (EC 2.7.8.13), encoded by WP_000967151.1 or AYS25_RS03630. MetaNetX MNXR55822.
- Undecaprenyl-diphospho-N-acetylmuramoyl-L-alanyl-gamma-D-glutamyl-L-lysyl-D-alanyl-D-alanine + UDP-N-acetyl-alpha-D-glucosamine(2-) => H+ + Undecaprenyl-diphospho-N-acetylmuramoyl-(N-acetylglucosamine)-L-alanyl-gamma-D-glutamyl-L-lysyl-D-alanyl-D-alanine + UDP in the cytoplasm. UDP-N-acetylglucosamine-N-acetylmuramyl-(pentapeptide)pyrophosphoryl-undecaprenol N-acetylglucosamine transferase (EC 2.4.1.227), encoded by WP_000666643.1 or AYS25_RS06135. MetaNetX MNXR55984.
- ATP + Ammonium + Undecaprenyl-diphospho-N-acetylmuramoyl-(N-acetylglucosamine)-L-alanyl-gamma-D-glutamyl-L-lysyl-D-alanyl-D-alanine => ADP + H+ + phosphate + Undecaprenyl-diphospho-N-acetylmuramoyl-(N-acetylglucosamine)-L-alanyl-D-isoglutaminyl-L-lysyl-D-alanyl-D-alanine in the cytoplasm. glutamine synthetase (uaaGgla) (EC 6.3.1.2), encoded by AYS25_RS03720. MetaNetX MNXR83020.
- Farnesyl diphosphate + 8 Isopentenyl diphosphate => 8 Diphosphate + Undecaprenyl diphosphate in the cytoplasm. Undecaprenyl diphosphate synthase (EC 2.5.1.31), encoded by AYS25_RS06480. MetaNetX MNXR55990.
- 2-Octaprenyl-6-methoxy-1,4-benzoquinone + S-Adenosyl-L-methionine => 2-Octaprenyl-3-methyl-6-methoxy-1,4-benzoquinone + S-Adenosyl-L-homocysteine + H+ in the cytoplasm. URFGTT (EC 2.1.1.-), encoded by 992038.3.1577_13.peg. MetaNetX MNXR56039.

Subsystem: Cell wall biosynthesis